Organism: Dialister succinatiphilus YIT 11850
Category: Metabolite Pathway / Metabolic
Propagated by homology from SMP0653536

## Summary
The metabolism of 1-Acyl-sn-glycero-3-phosphoethanolamine compounds represents a tightly coordinated sequence of biosynthetic and degradative processes that connect lipid metabolism with central carbon pathways such as glycolysis. The pathway typically begins with the formation of glycerol 3-phosphate, generated through the NADPH-dependent reduction of dihydroxyacetone phosphate (DHAP) by glycerol-3-phosphate dehydrogenase, linking the lipid pathway to glycolytic intermediates. This glycerol 3-phosphate then serves as a foundational scaffold for phospholipid biosynthesis. In the first acylation step, glycerol-3-phosphate acyltransferase transfers an acyl group from a corresponding acyl-CoA (such as lauroyl-, myristoyl-, or palmitoyl-CoA) to the sn-1 position, producing a lysophosphatidic acid (LysoPA) species. A second acyl chain, typically unsaturated, is added at the sn-2 position by 1-acylglycerol-3-phosphate O-acyltransferase, forming a fully acylated phosphatidic acid (PA). This PA is then activated by CDP-diglyceride synthetase using cytidine triphosphate (CTP) to yield CDP-diacylglycerol (CDP-DG), a key intermediate in the biosynthesis of phospholipids. Through the action of phosphatidylserine synthase, L-serine is incorporated to form phosphatidylserine (PS), which is subsequently decarboxylated by phosphatidylserine decarboxylase to produce phosphatidylethanolamine (PE). This PE can then undergo N-acylation of its ethanolamine headgroup, catalyzed by phospholipase A1, which transfers an additional acyl group (often saturated) from an acyl-CoA to form 1-Acyl-sn-glycero-3-phosphoethanolamine (N-acyl-PE). At this point, the N-acyl-PE molecule may function as a membrane-associated signaling or structural lipid. However, it can also be routed back into central metabolism. Glycerophosphoryl diester phosphodiesterase hydrolyzes the compound to yield 1-acyl-sn-glycerol 3-phosphate, ethanolamine, and a proton. The liberated ethanolamine is further catabolized by ethanolamine ammonia-lyase, which converts it into acetaldehyde and ammonia. Acetaldehyde is then oxidized by acetaldehyde dehydrogenase in the presence of NAD⁺ and Coenzyme A to form acetyl-CoA, a core metabolic intermediate that feeds directly into the TCA cycle or glycolysis via the acetyl-CoA.

Pathway: 2-Acyl-sn-glycero-3-phosphoglycerol (N-C16:0) metabolism (SMP0701482)